One subsystem of FNEB7-bin-3 (celawson87/reverseEcology), a genome-scale metabolic model of an organism or community that the file does not name: 3 reactions and 3 genes.
The model file names no subsystems; reactions are grouped by the subsystem or pathway that their identifiers have in BiGG, VMH, KEGG or MetaCyc, so a group may be only a fragment of its pathway.

reaction | equation | compartment | EC | gene rule | PMID
6 Carboxyhexanoyl CoA L alanine C carboxyhexanoyltransferase decarboxylating | L-Alanine + H+ + Pimeloyl-CoA => CoA + CO2 + 8-Amino-7-oxononanoate | cytosol | 2.3.1.47 | FNEB7-bin-3_CDS_4851 | -
S-Adenosyl-L-methionine:8-amino-7-oxononanoate aminotransferase | S-Adenosyl-L-methionine + 8-Amino-7-oxononanoate <=> 7-8-Diaminononanoate + S-Adenosyl-4-methylthio-2-oxobutanoate | cytosol | 2.6.1.62 | FNEB7-bin-3_CDS_5823 | -
7,8-Diaminononanoate:carbon-dioxide cyclo-ligase | ATP + CO2 + 7-8-Diaminononanoate => ADP + Phosphate + 3 H+ + Dethiobiotin | cytosol | 6.3.3.3 | FNEB7-bin-3_CDS_2007 | -

Subsystem: Biotin metabolism